One subsystem of Path2Models BMID000000141839, a genome-scale metabolic model of Escherichia coli O6:K15:H31 (strain 536 / UPEC): 16 reactions and 25 genes.
The model assigns no subsystems; reactions are grouped by the KEGG pathway of their KEGG reaction, so a group may be only a fragment of its pathway. Arrows are two-way because the pipeline did not curate directions.

1. Acetyl-CoA:acetyl-CoA C-acetyltransferase, EC 2.3.1.16, 2.3.1.9
   CoA + acetoacetyl-CoA(4-) <-> 2 acetyl-CoA(4-)  (intracellular)
   Genes: ECP_2268 or ECP_2857

2. 1-Deoxy-D-xylulose-5-phosphate pyruvate-lyase (carboxylating), EC 2.2.1.7
   H(+) + pyruvate + D-glyceraldehyde 3-phosphate <-> CO(2) + 1-deoxy-D-xylulose 5-phosphate(2-)  (intracellular)
   Genes: ECP_0479 or MetaCyc_GIY5_480_MONOMER

3. 1-Deoxy-D-xylulose-5-phosphate isomeroreductase, EC 1.1.1.267
   H(+) + NADPH + 1-deoxy-D-xylulose 5-phosphate(2-) <-> 2-C-methyl-D-erythritol 4-phosphate(2-) + NADP(+)  (intracellular)
   Genes: ECP_0181 or MetaCyc_GIY5_179_MONOMER

4. CTP: 2-C-Methyl-D-erythritol 4-phosphate cytidylyltransferase, EC 2.7.7.60
   H(+) + diphosphate(3-) + 4-CDP-2-C-methyl-D-erythritol(2-) <-> H(+) + 2-C-methyl-D-erythritol 4-phosphate(2-) + CTP(3-)  (intracellular)
   Genes: ECP_2729 or MetaCyc_GIY5_2751_MONOMER

5. dimethyallyl diphosphate:NADP+ oxidoreductase, EC 1.17.1.2
   Dimethylallyl diphosphate + H2O + NADP(+) <-> H(+) + NADPH + 1-hydroxy-2-methyl-2-(E)-butenyl 4-diphosphate  (intracellular)
   Genes: ECP_0027 or MetaCyc_GIY5_26_MONOMER

6. (E)-4-hydroxy-3-methylbut-2-en-1-yl-diphosphate:oxidized ferredoxin oxidoreductase (hydrating), EC 1.17.7.1
   H(+) + 2-C-methyl-D-erythritol 2,4-cyclic diphosphate(2-) + 2 reduced ferredoxin <-> 2 oxidized ferredoxin + H2O + 1-hydroxy-2-methyl-2-(E)-butenyl 4-diphosphate  (intracellular)
   Genes: ECP_2520 or MetaCyc_GIY5_2533_MONOMER

7. R08210, EC 1.17.1.2
   Dimethylallyl diphosphate + H2O + NAD(+) <-> H(+) + NADH(2-) + 1-hydroxy-2-methyl-2-(E)-butenyl 4-diphosphate  (intracellular)
   Genes: ECP_0027

8. isopentenyl-diphosphate:NAD(P)+ oxidoreductase, EC 1.17.1.2
   H2O + NADP(+) + Isopentenyl diphosphate <-> H(+) + NADPH + 1-hydroxy-2-methyl-2-(E)-butenyl 4-diphosphate  (intracellular)
   Genes: ECP_0027 or MetaCyc_GIY5_26_MONOMER

9. isopentenyl-diphosphate:NAD+ oxidoreductase, EC 1.17.1.2
   H2O + NAD(+) + Isopentenyl diphosphate <-> H(+) + NADH(2-) + 1-hydroxy-2-methyl-2-(E)-butenyl 4-diphosphate  (intracellular)
   Genes: ECP_0027

10. ATP:4-(Cytidine 5'-diphospho)-2-C-methyl-D-erythritol 2-phosphotransferase, EC 2.7.1.148
   H(+) + 4-CDP-2-C-methyl-D-erythritol 2-phosphate + ADP <-> 4-CDP-2-C-methyl-D-erythritol(2-) + ATP  (intracellular)
   Genes: ECP_1256 or MetaCyc_GIY5_1263_MONOMER

11. 2-Phospho-4-(cytidine 5'-diphospho)-2-C-methyl-D-erythritol CMP-lyase (cyclizing), EC 4.6.1.12
   4-CDP-2-C-methyl-D-erythritol 2-phosphate <-> 2-C-methyl-D-erythritol 2,4-cyclic diphosphate(2-) + CMP  (intracellular)
   Genes: ECP_2728 or MetaCyc_GIY5_2750_MONOMER

12. Isopentenyl-diphosphate delta3-delta2-isomerase, EC 5.3.3.2
   Dimethylallyl diphosphate <-> Isopentenyl diphosphate  (intracellular)
   Genes: ECP_2882 or MetaCyc_GIY5_2904_MONOMER

13. GPPSYN-RXN, EC 2.5.1.1, 2.5.1.10, 2.5.1.29
   Dimethylallyl diphosphate + Isopentenyl diphosphate <-> Geranyl diphosphate + diphosphate(3-)  (intracellular)
   Genes: ECP_0480 or MetaCyc_GIY5_481_MONOMER

14. Geranyl-diphosphate:isopentenyl-diphosphate geranyltrans-transferase, EC 2.5.1.1, 2.5.1.10, 2.5.1.29
   Geranyl diphosphate + Isopentenyl diphosphate <-> diphosphate(3-) + Farnesyl diphosphate  (intracellular)
   Genes: ECP_0480 or MetaCyc_GIY5_481_MONOMER

15. (2E,6E)-farnesyl-diphosphate:isopentenyl-diphosphate cistransferase (adding 8 isopentenyl units), EC 2.5.1.31
   Farnesyl diphosphate + 8 Isopentenyl diphosphate <-> 8 diphosphate(3-) + Undecaprenyl diphosphate  (intracellular)
   Genes: ECP_0182 or MetaCyc_GIY5_1985_MONOMER or MetaCyc_GIY5_180_MONOMER

16. (2E,6E)-farnesyl-diphosphate:isopentenyl-diphosphate farnesyltranstransferase (adding 5 isopentenyl units), EC 2.5.1.90
   Farnesyl diphosphate + 5 Isopentenyl diphosphate <-> 5 diphosphate(3-) + all-trans-Octaprenyl diphosphate  (intracellular)
   Genes: ECP_3274 or MetaCyc_GIY5_3298_MONOMER

Genes: ECP_2268, ECP_2857, ECP_0479, MetaCyc_GIY5_480_MONOMER, ECP_0181, MetaCyc_GIY5_179_MONOMER, ECP_2729, MetaCyc_GIY5_2751_MONOMER, ECP_1256, MetaCyc_GIY5_1263_MONOMER, ECP_2728, MetaCyc_GIY5_2750_MONOMER, ECP_2520, MetaCyc_GIY5_2533_MONOMER, ECP_0027, MetaCyc_GIY5_26_MONOMER, ECP_2882, MetaCyc_GIY5_2904_MONOMER, ECP_0480, MetaCyc_GIY5_481_MONOMER, ECP_0182, MetaCyc_GIY5_1985_MONOMER, MetaCyc_GIY5_180_MONOMER, ECP_3274, MetaCyc_GIY5_3298_MONOMER

Subsystem: Terpenoid backbone biosynthesis